# RNA degradation - Yersinia pseudotuberculosis 1
KEGG pathway ypc03018
Organism: Yersinia pseudotuberculosis 1 (Prokaryotes > Bacteria > Enterobacteria > Yersinia)
The steps and any description are KEGG's general ones. This genome's genes are matched to them by orthology.
Class: Genetic Information Processing > Folding, sorting and degradation

[Genes]
* rppH (BZ23_2633): RNA pyrophosphohydrolase [K08311; EC 3.6.1.-]
* BZ23_2060: ribonuclease, Rne/Rng family domain protein [K08300; EC 3.1.26.12]
* BZ23_3788: DEAD/DEAH box helicase family protein [K03732; EC 5.6.2.7]
* eno (BZ23_231): phosphopyruvate hydratase [K01689; EC 4.2.1.11]
* pnp (BZ23_4130): polyribonucleotide nucleotidyltransferase [K00962; EC 2.7.7.8]
* BZ23_808: hypothetical protein [K11927; EC 5.6.2.7]
* rnr (BZ23_4077): ribonuclease R [K12573; EC 3.1.13.1]
* BZ23_4132: DEAD/DEAH box helicase family protein [K05592; EC 5.6.2.7]
* recQ (BZ23_3829): ATP-dependent DNA helicase RecQ [K03654; EC 5.6.2.4]
* rho (BZ23_3790): transcription termination factor Rho [K03628]
* pfkA (BZ23_3689): 6-phosphofructokinase [K00850; EC 2.7.1.11]
* dnaK (BZ23_89): chaperone protein DnaK [K04043]
* groL (BZ23_4045): chaperonin GroL [K04077; EC 5.6.1.7]
* hfq (BZ23_4070): RNA chaperone Hfq [K03666]
* ppk1 (BZ23_2389): polyphosphate kinase 1 [K00937; EC 2.7.4.1]
* pcnB (BZ23_209): poly(A) polymerase family protein [K00970; EC 2.7.7.19]
